One subsystem of KBase model GCF_000439435.1, a genome-scale metabolic model of Spiroplasma taiwanense CT-1: 12 reactions and 6 genes.
The model file names no subsystems; reactions are grouped by the subsystem or pathway that their identifiers have in BiGG, VMH, KEGG or MetaCyc, so a group may be only a fragment of its pathway.

reaction | equation | compartment | EC | gene rule | PMID
dimethyallyl diphosphate:NADP+ oxidoreductase | NADPH + H+ + 1-Hydroxy-2-methyl-2-butenyl 4-diphosphate -> H2O + NADP + DMAPP | cytosol | 1.17.1.2 | STAIW_RS03950 | -
Dimethylallyl-diphosphate:isopentenyl-diphosphate | Isopentenyldiphosphate + DMAPP -> PPi + H+ + Geranyldiphosphate | cytosol | 2.5.1.1 | - | -
Geranyl-diphosphate:isopentenyl-diphosphate geranyltrans-transferase | Isopentenyldiphosphate + Geranyldiphosphate -> PPi + H+ + Farnesyldiphosphate | cytosol | 2.5.1.10 | - | -
Undecaprenyl diphosphate synthase | 8 Isopentenyldiphosphate + Farnesyldiphosphate <-> 8 PPi + 8 H+ + Bactoprenyl diphosphate | cytosol | 2.5.1.31 | STAIW_RS04075 | -
(2E,6E)-farnesyl-diphosphate:isopentenyl-diphosphate farnesyltranstransferase (adding 3 isopentenyl units) | 3 Isopentenyldiphosphate + Farnesyldiphosphate -> 3 PPi + 3 H+ + all-trans-Hexaprenyl diphosphate | cytosol | 2.5.1.83 | - | -
1-Deoxy-D-xylulose-5-phosphate isomeroreductase | NADP + 2-C-methyl-D-erythritol4-phosphate <-> NADPH + H+ + 1-deoxy-D-xylulose5-phosphate | cytosol | 1.1.1.267 | STAIW_RS04065 | -
1-hydroxy-2-methyl-2-(E)-butenyl 4-diphosphate reductase (dmpp) | NADH + H+ + 1-Hydroxy-2-methyl-2-butenyl 4-diphosphate -> H2O + NAD + DMAPP | cytosol | 1.17.1.2 | STAIW_RS03950 | -
isopentenyl-diphosphate:NAD+ oxidoreductase | NADH + H+ + 1-Hydroxy-2-methyl-2-butenyl 4-diphosphate -> H2O + NAD + Isopentenyldiphosphate | cytosol | 1.17.1.2 | STAIW_RS03950 | -
CTP: 2-C-Methyl-D-erythritol 4-phosphate cytidylyltransferase | CTP + 2-C-methyl-D-erythritol4-phosphate <-> PPi + 4--cytidine5-diphospho-2-C-methyl-D-erythritol | cytosol | 2.7.7.60 | STAIW_RS00095 | -
ATP:4-(Cytidine 5'-diphospho)-2-C-methyl-D-erythritol 2-phosphotransferase | ATP + 4--cytidine5-diphospho-2-C-methyl-D-erythritol <-> ADP + H+ + 2-phospho-4--cytidine5-diphospho-2-C-methyl-D-erythritol | cytosol | 2.7.1.148 | STAIW_RS05370 | -
2-Phospho-4-(cytidine 5'-diphospho)-2-C-methyl-D-erythritol CMP-lyase (cyclizing) | 2-phospho-4--cytidine5-diphospho-2-C-methyl-D-erythritol <-> CMP + 2-C-methyl-D-erythritol2-4-cyclodiphosphate | cytosol | 4.6.1.12 | STAIW_RS05280 | -
isopentenyl-diphosphate:NAD(P)+ oxidoreductase | NADPH + H+ + 1-Hydroxy-2-methyl-2-butenyl 4-diphosphate -> H2O + NADP + Isopentenyldiphosphate | cytosol | 1.17.1.2 | STAIW_RS03950 | -

Subsystem: Terpenoid backbone biosynthesis